SRR9205963.asm1 (Gibbons-Lab/2021_microbiome_course_data): Nucleotide Salvage Pathway
Organism: an organism or community that the file does not name
102 reactions and 45 genes.
The model file names no subsystems; reactions are grouped by the subsystem or pathway that their identifiers have in BiGG, VMH, KEGG or MetaCyc, so a group may be only a fragment of its pathway.

reaction | equation | compartment | EC | gene rule | PMID
3'-nucleotidase (UMP) (periplasm) | 3 UMP + H2O => Phosphate + Uridine | periplasm | 3.1.3.6 | k141_52_4 | -
3'-nucleotidase (CMP) (periplasm) | 3 CMP + H2O => Cytidine + Phosphate | periplasm | 3.1.3.6 | k141_31_63 or k141_52_4 | -
3'-nucleotidase (AMP) (periplasm) | 3 AMP + H2O => Adenosine + Phosphate | periplasm | 3.1.3.6 | k141_31_63 or k141_52_4 | -
3'-nucleotidase (GMP) (periplasm) | Guanosine 3 phosphate + H2O => Guanosine + Phosphate | periplasm | 3.1.3.6 | k141_52_4 | -
Adenylate kinase | AMP + ATP <=> 2 ADP | cytosol | 2.7.4.3 | k141_38_9 | -
Adentylate kinase (GTP) | AMP + GTP <=> ADP + GDP | cytosol | 2.7.4.10, 2.7.4.4 | k141_38_9 or k141_62_161 | -
ADPribose diphosphatase | ADPribose + H2O => AMP + 2 H+ + Alpha-D-Ribose 5-phosphate | cytosol | 3.6.1.13 | k141_16_2 or k141_6_16 | -
Ap4A synthetase | 2 ATP + H+ => P1,P4-Bis(5'-adenosyl) tetraphosphate + Diphosphate | cytosol | 2.7.7 | k141_31_160 | -
Ap4A hydrolase | P1,P4-Bis(5'-adenosyl) tetraphosphate + H2O => 2 ADP + 2 H+ | cytosol | 3.6.1.41 | - | -
ATP amine hydrolysis (spontaneous) | ATP + H2O + H+ => ITP + Ammonium | cytosol | 3.5.4.17, 3.5.4.18 | none (spontaneous) | -
Adentylate kinase (ITP) | AMP + ITP <=> ADP + IDP | cytosol | - | k141_38_9 | -
Nucleoside-triphosphatase (ITP) | H2O + ITP => H+ + IDP + Phosphate | cytosol | 3.6.1.5 | k141_61_64 | -
Nucleoside triphosphate pyrophosphorylase (itp) | H2O + ITP => H+ + IMP + Diphosphate | cytosol | 3.6.1.-, 3.6.1.8, 3.6.1.9 | k141_42_37 or k141_62_63 | -
5'-nucleotidase (IMP) | H2O + IMP => Inosine + Phosphate | cytosol | 3.1.3.5, 3.1.3.99 | k141_31_63 | -
Purine-nucleoside phosphorylase (Inosine) | Inosine + Phosphate <=> Hypoxanthine + Alpha-D-Ribose 1-phosphate | cytosol | 2.4.2.1, 2.4.2.15 | k141_19_24 or k141_62_23 | -
Hypoxanthine phosphoribosyltransferase (Hypoxanthine) | Hypoxanthine + 5-Phospho-alpha-D-ribose 1-diphosphate => IMP + Diphosphate | cytosol | 2.4.2.8 | k141_8_52 | -
Purine-nucleoside phosphorylase (Deoxyinosine) | Deoxyinosine + Phosphate <=> 2-Deoxy-D-ribose 1-phosphate + Hypoxanthine | cytosol | 2.4.2.1, 2.4.2.4 | k141_19_24 or k141_62_23 | -
Deoxyuridine phosphorylase | Deoxyuridine + Phosphate <=> 2-Deoxy-D-ribose 1-phosphate + Uracil | cytosol | 2.4.2.1, 2.4.2.2, 2.4.2.3, 2.4.2.4 | k141_19_24 or k141_62_23 | -
Purine-nucleoside phosphorylase (Deoxyadenosine) | Deoxyadenosine + Phosphate <=> 2-Deoxy-D-ribose 1-phosphate + Adenine | cytosol | 2.4.2.1 | k141_19_24 or k141_62_23 | -
Purine-nucleoside phosphorylase (Deoxyguanosine) | Deoxyguanosine + Phosphate <=> 2-Deoxy-D-ribose 1-phosphate + Guanine | cytosol | 2.4.2.1, 2.4.2.4 | k141_19_24 or k141_62_23 | -
Thymidine phosphorylase | Phosphate + Thymidine <=> 2-Deoxy-D-ribose 1-phosphate + Thymine | cytosol | 2.4.2.2, 2.4.2.4 | k141_19_24 | -
Guanine deaminase | Guanine + H2O + H+ => Ammonium + Xanthine | cytosol | 3.5.4.3 | k141_75_35 | -
Purine-nucleoside phosphorylase (Xanthosine) | Phosphate + Xanthosine <=> Alpha-D-Ribose 1-phosphate + Xanthine | cytosol | 2.4.2.-, 2.4.2.1 | k141_19_24 or k141_62_23 | -
Purine-nucleoside phosphorylase (Adenosine) | Adenosine + Phosphate <=> Adenine + Alpha-D-Ribose 1-phosphate | cytosol | 2.4.2.1 | k141_19_24 or k141_62_23 | -
Adenine phosphoribosyltransferase | Adenine + 5-Phospho-alpha-D-ribose 1-diphosphate => AMP + Diphosphate | cytosol | 2.4.2.7, 2.4.2.8 | k141_63_189 or k141_8_52 | -
Purine-nucleoside phosphorylase (Guanosine) | Guanosine + Phosphate <=> Guanine + Alpha-D-Ribose 1-phosphate | cytosol | 2.4.2.1, 2.4.2.15 | k141_19_24 or k141_62_23 | -
Guanine phosphoribosyltransferase | Guanine + 5-Phospho-alpha-D-ribose 1-diphosphate => GMP + Diphosphate | cytosol | 2.4.2.22, 2.4.2.7, 2.4.2.8 | k141_63_189 or k141_8_52 | -
Guanylate kinase (GMP:ATP) | ATP + GMP <=> ADP + GDP | cytosol | 2.7.4.8 | k141_35_7 or k141_62_161 | -
5'-nucleotidase (GMP) | GMP + H2O => Guanosine + Phosphate | cytosol | 3.1.3.5 | k141_31_63 or k141_38_2 | -
Pyrimidine-nucleoside phosphorylase (uracil) | Phosphate + Uridine <=> Alpha-D-Ribose 1-phosphate + Uracil | cytosol | 2.4.2.2, 2.4.2.3 | k141_62_23 | -
Uracil phosphoribosyltransferase | 5-Phospho-alpha-D-ribose 1-diphosphate + Uracil => Diphosphate + UMP | cytosol | 2.4.2.9 | k141_50_30 | -
5'-nucleotidase (UMP) | H2O + UMP => Phosphate + Uridine | cytosol | 3.1.3.5 | k141_31_63 or k141_38_2 | -
Uridine kinase  ATPUridine | ATP + Uridine => ADP + H+ + UMP | cytosol | 2.7.1.213, 2.7.1.48 | k141_38_1 or k141_49_32 | -
UMP kinase | ATP + UMP <=> ADP + UDP | cytosol | 2.7.4.14, 2.7.4.22, 2.7.4.4 | k141_19_13 or k141_38_9 or k141_50_43 or k141_61_78 or (k141_50_43 and k141_61_78) | -
Uridine kinase (GTP:Uridine) | GTP + Uridine => GDP + H+ + UMP | cytosol | 2.7.1.48 | k141_38_1 or k141_49_32 | -
Xanthine phosphoribosyltransferase | 5-Phospho-alpha-D-ribose 1-diphosphate + Xanthine => Diphosphate + Xanthosine 5'-phosphate | cytosol | 2.4.2.22, 2.4.2.8 | k141_8_52 | -
5'-nucleotidase (XMP) | H2O + Xanthosine 5'-phosphate => Phosphate + Xanthosine | cytosol | 3.1.3.5 | k141_31_63 or k141_38_2 | -
Cytosine deaminase | Cytosine + H2O + H+ => Ammonium + Uracil | cytosol | 3.5.4.1 | k141_67_35 | -
Cytidylate kinase (CMP) | ATP + CMP <=> ADP + CDP | cytosol | 2.7.4.14, 2.7.4.25 | k141_19_13 or k141_50_43 | -
Nucleoside-diphosphate kinase (ATP:CDP) | ATP + CDP <=> ADP + CTP | cytosol | 2.7.4.6 | k141_38_9 | -
Nucleoside-triphosphatase (CTP) | CTP + H2O => CDP + H+ + Phosphate | cytosol | 3.6.1.15, 3.6.1.5 | k141_61_64 | -
Pyruvate kinase(4) | CDP + H+ + Phosphoenolpyruvate => CTP + Pyruvate | cytosol | 2.7.1.40 | k141_8_57 | -
Nucleoside triphosphate pyrophosphorylase (ctp) | CTP + H2O => CMP + H+ + Diphosphate | cytosol | 3.6.1.65, 3.6.1.8, 3.6.1.9 | k141_62_63 or k141_74_54 | -
Ribonucleoside triphosphate reductase  CTP | CTP + Reduced thioredoxin => DCTP + H2O + Oxidized thioredoxin | cytosol | 1.17.4.2 | k141_39_197 or k141_62_36 | -
DCTP deaminase | DCTP + H2O + H+ => DUTP + Ammonium | cytosol | 3.5.4.13 | k141_19_27 | -
DUTP diphosphatase | DUTP + H2O => DUMP + H+ + Diphosphate | cytosol | 3.6.1.-, 3.6.1.23, 3.6.1.9 | k141_42_37 or k141_62_63 or k141_74_54 | -
5'-nucleotidase (dUMP) | DUMP + H2O => Deoxyuridine + Phosphate | cytosol | 3.1.3.5, 3.1.3.89 | k141_31_63 or k141_38_2 | -
Deoxyuridine kinase (ATP:Deoxyuridine) | ATP + Deoxyuridine => ADP + DUMP + H+ | cytosol | 2.7.1.145, 2.7.1.21 | k141_50_98 | -
Thymidylate synthase | DUMP + 5,10-Methylenetetrahydrofolate => 7,8-Dihydrofolate + DTMP | cytosol | 2.1.1.45 | k141_63_92 | -
DTMP kinase | ATP + DTMP <=> ADP + DTDP | cytosol | 2.7.4.12, 2.7.4.13, 2.7.4.9 | k141_35_7 | -
Nucleoside-diphosphate kinase (ATP:dTDP) | ATP + DTDP <=> ADP + DTTP | cytosol | 2.7.4.6 | k141_38_9 | -
Nucleoside triphosphate pyrophosphorylase (dttp) | DTTP + H2O => DTMP + H+ + Diphosphate | cytosol | 3.6.1.19, 3.6.1.9 | k141_31_17 or k141_62_63 or k141_74_54 | -
5'-nucleotidase (dTMP) | DTMP + H2O => Phosphate + Thymidine | cytosol | 3.1.3.35, 3.1.3.5, 3.1.3.89 | k141_31_63 or k141_38_2 | -
Thymidine kinase (ATP:thymidine) | ATP + Thymidine => ADP + DTMP + H+ | cytosol | 2.7.1.145, 2.7.1.21 | k141_35_7 or k141_50_98 | -
Uridylate kinase (dUMP) | ATP + DUMP <=> ADP + DUDP | cytosol | 2.7.4.13, 2.7.4.4, 2.7.4.9 | k141_35_7 or k141_38_9 or k141_50_43 or k141_61_78 | -
Nucleoside-diphosphate kinase (ATP:dUDP) | ATP + DUDP <=> ADP + DUTP | cytosol | 2.7.4.6 | k141_38_9 | -
Nucleoside-diphosphate kinase (ATP:dCDP) | ATP + DCDP <=> ADP + DCTP | cytosol | 2.7.4.6 | k141_38_9 | -
Nucleoside triphosphate pyrophosphorylase (dctp) | DCTP + H2O => DCMP + H+ + Diphosphate | cytosol | 3.6.1.12, 3.6.1.65, 3.6.1.9 | k141_62_63 or k141_74_54 | -
Cytidylate kinase (dCMP) | ATP + DCMP <=> ADP + DCDP | cytosol | 2.7.4.13, 2.7.4.14, 2.7.4.25 | k141_50_43 | -
5'-nucleotidase (dCMP) | DCMP + H2O => Deoxycytidine + Phosphate | cytosol | 3.1.3.5, 3.1.3.89 | k141_31_63 or k141_38_2 | -
Deoxycytidine deaminase | Deoxycytidine + H2O + H+ => Deoxyuridine + Ammonium | cytosol | 3.5.4.5 | k141_19_27 | -
Ribonucleoside-diphosphate reductase (CDP) | CDP + Reduced thioredoxin => DCDP + H2O + Oxidized thioredoxin | cytosol | 1.17.4.1 | k141_39_197 or k141_42_13 or k141_61_223 or k141_62_36 or (k141_61_223 and k141_62_36) | -
Diguanylate cyclase | 2 GTP => Cyclic diguanosine monophosphate + 2 Diphosphate | cytosol | - | k141_28_41 or k141_50_67 or k141_73_5 | -
GTP diphosphohydrolase | GTP + 2 H2O => GMP + 2 H+ + 2 Phosphate | cytosol | 3.6.1.5 | k141_62_195 | -
GTP amine hydrolysis (spontaneous) | GTP + H2O + H+ => Ammonium + XTP | cytosol | - | none (spontaneous) | -
Nucleoside triphosphate pyrophosphorylase (xtp) | H2O + XTP => H+ + Diphosphate + Xanthosine 5'-phosphate | cytosol | 3.6.1.-, 3.6.1.66 | k141_42_37 or k141_62_63 | -
Linear diguanylate phosphodiesterase | 5-Phosphoguanylyl(3->5)guanosine + H2O => 2 GMP + H+ | cytosol | - | - | -
Nucleoside-diphosphate kinase (ATP:GDP) | ATP + GDP <=> ADP + GTP | cytosol | 2.7.4.6 | k141_38_9 | -
Nucleoside-diphosphate kinase (ATP:UDP) | ATP + UDP <=> ADP + UTP | cytosol | 2.7.4.6 | k141_38_9 | -
Nucleoside triphosphate pyrophosphorylase (utp) | H2O + UTP => H+ + Diphosphate + UMP | cytosol | 3.6.1.8, 3.6.1.9 | k141_31_17 or k141_42_37 or k141_62_63 | -
Ribonucleoside triphosphate reductase  UTP | Reduced thioredoxin + UTP => DUTP + H2O + Oxidized thioredoxin | cytosol | 1.17.4.2 | k141_39_197 or k141_62_36 | -
Nicotinate-nucleotide adenylyltransferase | ATP + H+ + Nicotinate D-ribonucleotide <=> Deamino-NAD+ + Diphosphate | cytosol | 2.7.7.1, 2.7.7.18 | k141_62_162 | -
5'-nucleotidase (UMP) | H2O + UMP => Phosphate + Uridine | periplasm | 3.1.3.5 | k141_52_4 | -
5'-nucleotidase (CMP) | CMP + H2O => Cytidine + Phosphate | cytosol | 3.1.3.5, 3.1.3.91 | k141_31_63 or k141_38_2 | -
ATP:cytidine 5'-phosphotransferase | ATP + Cytidine => ADP + CMP + H+ | cytosol | 2.7.1.213, 2.7.1.48 | k141_38_1 or k141_49_32 | -
Cytidine kinase (GTP) | Cytidine + GTP => CMP + GDP + H+ | cytosol | 2.7.1.213, 2.7.1.48 | k141_38_1 or k141_49_32 | -
5'-nucleotidase (AMP) | AMP + H2O => Adenosine + Phosphate | cytosol | 3.1.3.5 | k141_31_63 or k141_38_2 | -
Adenosine deaminase | Adenosine + H2O + H+ => Inosine + Ammonium | cytosol | 3.5.4.4 | k141_67_35 | -
Adenosine kinase | Adenosine + ATP => ADP + AMP + H+ | cytosol | 2.7.1.20, 2.7.1.74 | k141_38_9 or k141_63_107 | -
Nucleoside-triphosphatase (GTP) | GTP + H2O => GDP + H+ + Phosphate | cytosol | 3.6.1.15, 3.6.1.5, 3.6.5.1, 3.6.5.2, 3.6.5.3, 3.6.5.4, 3.6.5.5, 3.6.5.6 | k141_31_127 or k141_39_108 or k141_50_29 or k141_53_6 or k141_61_64 or (k141_31_127 and k141_42_37 and k141_63_58) | -
Nucleoside triphosphate pyrophosphorylase (gtp) | GTP + H2O => GMP + H+ + Diphosphate | cytosol | 3.6.1.-, 3.6.1.8, 3.6.1.9 | k141_42_37 or k141_62_63 | -
Nucleoside triphosphate pyrophosphorylase (atp) | ATP + H2O => AMP + H+ + Diphosphate | cytosol | 3.6.1.8, 3.6.1.9 | k141_62_63 | -
Pyruvate kinase(2) | H+ + Phosphoenolpyruvate + UDP => Pyruvate + UTP | cytosol | 2.7.1.40 | k141_8_57 | -
Pyruvate kinase(3) | GDP + H+ + Phosphoenolpyruvate => GTP + Pyruvate | cytosol | 2.7.1.40 | k141_8_57 | -
Ribonucleoside-diphosphate reductase (ADP) | ADP + Reduced thioredoxin => DADP + H2O + Oxidized thioredoxin | cytosol | 1.17.4.1 | k141_39_197 or k141_42_13 or k141_61_223 or k141_62_36 or (k141_61_223 and k141_62_36) | -
Deoxyadenylate kinase | ATP + DAMP <=> ADP + DADP | cytosol | 2.7.4.11, 2.7.4.13, 2.7.4.3 | k141_38_9 | -
Nucleoside-diphosphate kinase (ATP:dADP) | ATP + DADP <=> ADP + DATP | cytosol | 2.7.4.6 | k141_38_9 | -
DATP amine hydrolysis (spontaneous) | DATP + H2O + H+ => DITP(4-) + Ammonium | cytosol | - | none (spontaneous) | -
Nucleoside triphosphate pyrophosphorylase (ditp) | DITP(4-) + H2O => DIMP C10H12N4O7P + H+ + Diphosphate | cytosol | 3.6.1.-, 3.6.1.66 | k141_42_37 or k141_62_63 | -
5'-nucleotidase (dIMP) | DIMP C10H12N4O7P + H2O => Deoxyinosine + Phosphate | cytosol | - | k141_31_63 | -
Nucleoside triphosphate pyrophosphorylase (datp) | DATP + H2O => DAMP + H+ + Diphosphate | cytosol | 3.6.1.19, 3.6.1.9 | k141_62_63 | -
5'-nucleotidase (dAMP) | DAMP + H2O => Deoxyadenosine + Phosphate | cytosol | 3.1.3.5, 3.1.3.89 | k141_31_63 or k141_38_2 | -
Deoxyadenosine deaminase | Deoxyadenosine + H2O + H+ => Deoxyinosine + Ammonium | cytosol | 3.5.4.4 | k141_67_35 | -
Ribonucleoside-diphosphate reductase (GDP) | GDP + Reduced thioredoxin => DGDP + H2O + Oxidized thioredoxin | cytosol | 1.17.4.1 | k141_39_197 or k141_42_13 or k141_61_223 or k141_62_36 or (k141_61_223 and k141_62_36) | -
Deoxyguanylate kinase (dGMP:ATP) | ATP + DGMP <=> ADP + DGDP | cytosol | 2.7.4.12, 2.7.4.13, 2.7.4.8 | k141_35_7 or k141_62_161 | -
Nucleoside-diphosphate kinase (ATP:dGDP) | ATP + DGDP <=> ADP + DGTP | cytosol | 2.7.4.6 | k141_38_9 | -
Nucleoside triphosphate pyrophosphorylase (dgtp) | DGTP + H2O => DGMP + H+ + Diphosphate | cytosol | 3.6.1.-, 3.6.1.19, 3.6.1.9 | k141_42_37 or k141_62_63 | -
5'-nucleotidase (dGMP) | DGMP + H2O => Deoxyguanosine + Phosphate | cytosol | 3.1.3.5, 3.1.3.89 | k141_31_63 or k141_38_2 | -
Ribonucleoside-diphosphate reductase (UDP) | Reduced thioredoxin + UDP => DUDP + H2O + Oxidized thioredoxin | cytosol | 1.17.4.1 | k141_39_197 or k141_42_13 or k141_61_223 or k141_62_36 or (k141_61_223 and k141_62_36) | -
Ribonucleoside triphosphate reductase  ATP | ATP + Reduced thioredoxin => DATP + H2O + Oxidized thioredoxin | cytosol | 1.17.4.2 | k141_39_197 or k141_62_36 | -
Ribonucleoside triphosphate reductase  GTP | GTP + Reduced thioredoxin => DGTP + H2O + Oxidized thioredoxin | cytosol | 1.17.4.2 | k141_39_197 or k141_62_36 | -
Ribonucleoside-triphosphate reductase (GTP) (flavodoxin) | Flavodoxin (reduced) - obsolete + GTP => DGTP + Flavodoxin (oxidized) - obsolete + H2O | cytosol | - | - | -

Genes: k141_52_4, k141_31_63, k141_67_35, k141_38_9, k141_62_161, k141_63_107, k141_16_2, k141_6_16, k141_63_189, k141_8_52, k141_31_160, k141_38_1, k141_49_32, k141_19_13, k141_50_43, k141_19_27, k141_35_7, k141_28_41, k141_50_67, k141_73_5, k141_50_98, k141_19_24, k141_62_23, k141_42_37, k141_62_63, k141_74_54, k141_62_195, k141_75_35, k141_62_162, k141_38_2, k141_61_64, k141_31_127, k141_39_108, k141_50_29, k141_53_6, k141_63_58, k141_31_17, k141_8_57, k141_39_197, k141_42_13, k141_61_223, k141_62_36, k141_63_92, k141_61_78, k141_50_30